One subsystem of halo_keggmodel_1 (Halo-GEM), a genome-scale metabolic model of an organism that the file does not name: 21 reactions and 18 genes.

reaction | equation | compartment | EC | gene rule | PMID
5-Methyltetrahydrofolate:L-homocysteine S-methyltransferase | L-Homocysteine + 5-Methyltetrahydrofolate <-> L-Methionine + Tetrahydrofolate | system | 2.1.1.13 | g3853 | -
5,6,7,8-tetrahydrofolate:NAD+ oxidoreductase | NAD+ + Tetrahydrofolate <-> NADH + H+ + Dihydrofolate | system | 1.5.1.3 | g1723 or g0597 | -
5,6,7,8-tetrahydrofolate:NADP+ oxidoreductase | NADP+ + Tetrahydrofolate <-> NADPH + H+ + Dihydrofolate | system | 1.5.1.3 | g1723 or g0597 | -
5,10-Methylenetetrahydrofolate:dUMP C-methyltransferase | 5,10-Methylenetetrahydrofolate + dUMP <-> dTMP + Dihydrofolate | system | 2.1.1.45 | g0598 | -
dihydrofolate:NAD+ oxidoreductase | NAD+ + Dihydrofolate <-> NADH + H+ + Folate | system | 1.5.1.3 | g0597 | -
5,6,7,8-tetrahydrofolate:NAD+ oxidoreductase | 2 NAD+ + Tetrahydrofolate <-> 2 NADH + 2 H+ + Folate | system | 1.5.1.3 | g0597 | -
5,6,7,8-tetrahydrofolate:NADP+ oxidoreductase | 2 NADP+ + Tetrahydrofolate <-> 2 NADPH + 2 H+ + Folate | system | 1.5.1.3 | g0597 | -
dihydrofolate:NADP+ oxidoreductase | NADP+ + Dihydrofolate <-> NADPH + H+ + Folate | system | 1.5.1.3 | g0597 | -
10-Formyltetrahydrofolate amidohydrolase | H2O + 10-Formyltetrahydrofolate <-> Formate + Tetrahydrofolate | system | 3.5.1.10 | g3677 or g2364 or g2506 | -
5,10-Methylenetetrahydrofolate:glycine hydroxymethyltransferase | H2O + Glycine + 5,10-Methylenetetrahydrofolate <-> L-Serine + Tetrahydrofolate | system | 2.1.2.1 | g0652 or g2359 | -
10-Formyltetrahydrofolate:L-methionyl-tRNA N-formyltransferase | 10-Formyltetrahydrofolate + L-Methionyl-tRNA <-> Tetrahydrofolate + N-Formylmethionyl-tRNA | system | 2.1.2.9 | g2575 | -
S-aminomethyldihydrolipoylprotein:(6S)-tetrahydrofolate aminomethyltransferase (ammonia-forming) | Tetrahydrofolate + S-Aminomethyldihydrolipoylprotein <-> Ammonia + 5,10-Methylenetetrahydrofolate + Dihydrolipoylprotein | system | 2.1.2.10 | g3930 | -
5,10-methylenetetrahydrofolate:NADP+ oxidoreductase | NADP+ + 5,10-Methylenetetrahydrofolate <-> NADPH + 5,10-Methenyltetrahydrofolate | system | 1.5.1.5 | g2507 or g3915 | -
5,10-Methenyltetrahydrofolate 5-hydrolase (decyclizing) | H2O + 5,10-Methenyltetrahydrofolate <-> H+ + 10-Formyltetrahydrofolate | system | 3.5.4.9 | g2507 or g3915 | -
10-formyltetrahydrofolate:5'-phosphoribosylglycinamide formyltransferase | 10-Formyltetrahydrofolate + 5'-Phosphoribosylglycinamide <-> Tetrahydrofolate + 5'-Phosphoribosyl-N-formylglycinamide | system | 2.1.2.2 | g3655 | -
rxn03005 | H2O + 5,10-Methenyltetrahydrofolate + 5'-Phosphoribosylglycinamide <-> Tetrahydrofolate + 5'-Phosphoribosyl-N-formylglycinamide | system | 2.1.2.2 | g3655 | -
10-Formyltetrahydrofolate:5'-phosphoribosyl-5-amino-4-imidazolecarboxamide formyltransferase | 10-Formyltetrahydrofolate + 1-(5'-Phosphoribosyl)-5-amino-4-imidazolecarboxamide <-> Tetrahydrofolate + 1-(5'-Phosphoribosyl)-5-formamido-4-imidazolecarboxamide | system | 2.1.2.3 | g0083 | -
S-Aminomethyldihydrolipoylprotein:(6S)-tetrahydrofolate aminomethyltransferase (ammonia-forming) | H2O + 5,10-Methenyltetrahydrofolate -> Folinic acid | system | 2.1.2.10 | g3930 | -
5-Formyltetrahydrofolate cyclo-ligase (ADP-forming) | ATP + H+ + Folinic acid <-> ADP + Orthophosphate + 5,10-Methenyltetrahydrofolate | system | 6.3.3.2 | g1951 | -
5-methyltetrahydrofolate:NADP+ oxidoreductase | NADP+ + 5-Methyltetrahydrofolate <-> NADPH + H+ + 5,10-Methylenetetrahydrofolate | system | 1.5.1.20 | g1988 or g2505 | -
5-methyltetrahydrofolate:NAD+ oxidoreductase | NAD+ + 5-Methyltetrahydrofolate <-> NADH + H+ + 5,10-Methylenetetrahydrofolate | system | 1.5.1.20 | g1988 or g2505 | -

Genes: g1723, g0597, g3677, g2364, g2506, g0652, g2359, g3853, g2507, g3915, g1988, g2505, g0598, g3930, g1951, g2575, g3655, g0083

Subsystem: One carbon pool by folate